A KEGG organism pathway
Organism: Brasilonema octagenarum (Prokaryotes > Bacteria > Cyanobacteriota > Brasilonema)
Derived from the reference map by orthology, which does not show that the pathway is active here.
Only part of this genome's gene assignments is listed here.

## Reaction sequence 1
(1) Oxaloacetate + Acetyl-CoA => Citrate. Citrate + CoA <=> Acetyl-CoA + H2O + Oxaloacetate (R00351, EC 2.3.3.5). Catalysed by 2-methylcitrate synthase: DP113_04210.
(2) Citrate => Isocitrate. Citrate <=> cis-Aconitate + H2O (R01325, EC 4.2.1.3). Catalysed by aconitate hydratase 2 / 2-methylisocitrate dehydratase: acnB (DP113_23175). Then: Isocitrate <=> cis-Aconitate + H2O (R01900, EC 4.2.1.3). Catalysed by aconitate hydratase 2 / 2-methylisocitrate dehydratase: acnB. Alternatively: Citrate <=> Isocitrate (R01324, EC 4.2.1.3). Catalysed by aconitate hydratase 2 / 2-methylisocitrate dehydratase: acnB.
(3) Isocitrate => 2-Oxoglutarate. Isocitrate + NADP+ <=> Oxalosuccinate + NADPH + H+ (R01899, EC 1.1.1.42). Catalysed by isocitrate dehydrogenase: DP113_09310. Then: Oxalosuccinate <=> 2-Oxoglutarate + CO2 (R00268, EC 1.1.1.42). Catalysed by isocitrate dehydrogenase: DP113_09310. Alternatively: Isocitrate + NADP+ <=> 2-Oxoglutarate + CO2 + NADPH + H+ (R00267, EC 1.1.1.42). Catalysed by isocitrate dehydrogenase: DP113_09310.

## Further reactions
- Pyruvate => (S)-2-Acetolactate. (S)-2-Acetolactate + CO2 <=> 2 Pyruvate (R00226, EC 2.2.1.6). Catalysed by acetolactate synthase I/III small subunit: DP113_04380.
- 2-Oxobutanoate => (S)-2-Aceto-2-hydroxybutanoate. Pyruvate + 2-Oxobutanoate <=> (S)-2-Aceto-2-hydroxybutanoate + CO2 (R08648, EC 2.2.1.6). Catalysed by acetolactate synthase I/III small subunit: DP113_04380.
- N-Acetyl-L-glutamate => N-Acetyl-L-glutamate 5-phosphate. ATP + N-Acetyl-L-glutamate <=> ADP + N-Acetyl-L-glutamate 5-phosphate (R02649, EC 2.7.2.8). Catalysed by acetylglutamate kinase: argB (DP113_04465).
- N-Acetyl-L-glutamate 5-phosphate => N-Acetyl-L-glutamate 5-semialdehyde. N-Acetyl-L-glutamate 5-semialdehyde + Orthophosphate + NADP+ <=> N-Acetyl-L-glutamate 5-phosphate + NADPH + H+ (R03443, EC 1.2.1.38). Catalysed by N-acetyl-gamma-glutamyl-phosphate reductase: argC (DP113_07365).
- D-erythro-3-Methylmalate => 2-Oxobutanoate. 2-Oxobutanoate + CO2 + NADH + H+ <=> D-erythro-3-Methylmalate + NAD+ (R00994, EC 1.1.1.85). Catalysed by 3-isopropylmalate dehydrogenase: leuB (DP113_15415).
- (2R,3S)-3-Isopropylmalate => (2S)-2-Isopropyl-3-oxosuccinate. (2R,3S)-3-Isopropylmalate + NAD+ <=> (2S)-2-Isopropyl-3-oxosuccinate + NADH + H+ (R04426, EC 1.1.1.85). Catalysed by 3-isopropylmalate dehydrogenase: leuB.
- L-Aspartate => 4-Phospho-L-aspartate. ATP + L-Aspartate <=> ADP + 4-Phospho-L-aspartate (R00480, EC 2.7.2.4). Catalysed by aspartate kinase: DP113_26150.
- 2-Oxoglutarate => Succinyl-CoA. 2-Oxoglutarate + CoA + NAD+ <=> Succinyl-CoA + CO2 + NADH + H+ (R08549, EC 1.2.1.105). Catalysed by dihydrolipoyl dehydrogenase: lpdA (DP113_27605).
- 2-Oxoadipate => Glutaryl-CoA. 2-Oxoadipate + CoA + NAD+ <=> Glutaryl-CoA + CO2 + NADH + H+ (R01933, EC 1.2.1.-). Catalysed by dihydrolipoyl dehydrogenase: lpdA.
- Pyruvate => Acetyl-CoA. Pyruvate + CoA + NAD+ <=> Acetyl-CoA + CO2 + NADH + H+ (R00209, EC 1.2.1.104). Catalysed by pyruvate dehydrogenase E1 component subunit alpha: pdhA (DP113_06510); dihydrolipoyl dehydrogenase: lpdA.
- 3-Methyl-2-oxobutanoic acid => 2-Methylpropanoyl-CoA. 3-Methyl-2-oxobutanoic acid + CoA + NAD+ <=> 2-Methylpropanoyl-CoA + CO2 + NADH + H+ (R01210, EC 1.2.1.25). Catalysed by dihydrolipoyl dehydrogenase: lpdA.
- (S)-3-Methyl-2-oxopentanoic acid => (S)-2-Methylbutanoyl-CoA. (S)-3-Methyl-2-oxopentanoic acid + CoA + NAD+ <=> (S)-2-Methylbutanoyl-CoA + CO2 + NADH + H+ (R03171, EC 1.2.1.25). Catalysed by dihydrolipoyl dehydrogenase: lpdA.
- (2R,3S)-3-Isopropylmalate => 4-Methyl-2-oxopentanoate. (2R,3S)-3-Isopropylmalate + NAD+ <=> 4-Methyl-2-oxopentanoate + CO2 + NADH + H+ (R10052, EC 1.1.1.85). Catalysed by 3-isopropylmalate dehydrogenase: leuB.
- 4-Methyl-2-oxopentanoate => 3-Methylbutanoyl-CoA. 4-Methyl-2-oxopentanoate + CoA + NAD+ <=> 3-Methylbutanoyl-CoA + CO2 + NADH + H+ (R01651, EC 1.2.1.25). Catalysed by dihydrolipoyl dehydrogenase: lpdA.

Name of this pathway: 2-Oxocarboxylic acid metabolism - Brasilonema octagenarum
KEGG pathway box01210
Class: Pathway map

2-Oxocarboxylic acids, also called 2-oxo acids and alpha-keto acids, are the most elementary set of metabolites that includes pyruvate (2-oxopropanoate), 2-oxobutanoate, oxaloacetate (2-oxosuccinate) and 2-oxoglutarate. This diagram illustrates the architecture of chain extension and modification reaction modules for 2-oxocarboxylic acids. The chain extension module RM001 is a tricarboxylic pathway where acetyl-CoA derived carbon is used to extend the chain length by one. The chain modification modules RM002 (including RM032) and RM033, together with a reductive amination step (RC00006 or RC00036), generate basic and branched-chain amino acids, respectively. The modification module RM030 is used in the biosynthesis of glucosinolates, a class of plant secondary metabolites, for conversion to oxime followed by addition of thio-glucose moiety. Furthermore, the chain extension from 2-oxoadipate to 2-oxosuberate is followed by coenzyme B biosynthesis in methonogenic archaea.

## Modules complete in this genome
- Ornithine biosynthesis, glutamate => ornithine (M00028)
- Citrate cycle, first carbon oxidation, oxaloacetate => 2-oxoglutarate (M00010)
- Leucine biosynthesis, 2-oxoisovalerate => 2-oxoisocaproate (M00432)
